Cell Wall/Membrane/Envelope Metabolism in an organism or community that the file does not name
Subsystem of SRR9220387.asm1 (Gibbons-Lab/2021_microbiome_course_data), a genome-scale metabolic model of an organism or community that the file does not name. It holds 3 reactions and 3 genes.
The model file names no subsystems; reactions are grouped by the subsystem or pathway that their identifiers have in BiGG, VMH, KEGG or MetaCyc, so a group may be only a fragment of its pathway.

1. Myo-inositol 1-phosphatase (MI1PP_1)
   H2O + 1D-myo-Inositol 1-phosphate → Myo-Inositol + Phosphate  (cytosol)
   Genes: k141_89_257

2. UDP-N-acetylglucosamine diphosphorylase (UAGDP_1)
   N-Acetyl-D-glucosamine 1-phosphate + UTP + H+ → Diphosphate + UDP-N-acetyl-D-glucosamine  (cytosol)
   Genes: k141_112_69

3. UDP-N-acetylglucosamine 1-carboxyvinyltransferase (UAGCVT_1)
   Phosphoenolpyruvate + UDP-N-acetyl-D-glucosamine → Phosphate + UDP-N-acetyl-3-O-(1-carboxyvinyl)-D-glucosamine  (cytosol)
   Genes: k141_152_215